One subsystem of wProt1 (hongzhonglu/digital_cell_course), a genome-scale metabolic model of Saccharomyces cerevisiae S288C: 33 reactions and 26 genes.
The model file names no subsystems; reactions are grouped by the subsystem or pathway that their identifiers have in BiGG, VMH, KEGG or MetaCyc, so a group may be only a fragment of its pathway.

reaction | equation | compartment | EC | gene rule | PMID
chitin deacetylase (arm) | chitin + H2O → pmet_r_0271 | cytoplasm | - | CDA1 [YLR307W] or CDA2 [YLR308W] | -
galactokinase (No1) | ATP + D-galactose + 1.24564e-05 prot_P04385 → ADP + alpha-D-galactose 1-phosphate + H+ | cytoplasm | - | GAL1 [YBR020W] | -
galactose-1-phosphate uridylyltransferase (No1) | alpha-D-galactose 1-phosphate + H+ + UTP + 7.71605e-06 prot_P08431 → diphosphate + UDP-D-galactose | cytoplasm | - | GAL7 [YBR018C] | -
UDPglucose 4-epimerase (reversible) (No1) | UDP-D-galactose + 6.80828e-06 prot_P04397 → UDP-D-glucose | cytoplasm | - | GAL10 [YBR019C] | -
UDPglucose 4-epimerase (No1) | UDP-D-glucose + 6.80828e-06 prot_P04397 → UDP-D-galactose | cytoplasm | - | GAL10 [YBR019C] | -
UDPglucose--hexose-1-phosphate uridylyltransferase (reversible) (No1) | D-glucose 1-phosphate + UDP-D-galactose + 7.71605e-06 prot_P08431 → alpha-D-galactose 1-phosphate + UDP-D-glucose | cytoplasm | - | GAL7 [YBR018C] | -
UDPglucose--hexose-1-phosphate uridylyltransferase (No1) | alpha-D-galactose 1-phosphate + UDP-D-glucose + 7.71605e-06 prot_P08431 → D-glucose 1-phosphate + UDP-D-galactose | cytoplasm | - | GAL7 [YBR018C] | -
UTP-glucose-1-phosphate uridylyltransferase (arm) | D-glucose 1-phosphate + H+ + UTP → pmet_r_1084 | cytoplasm | - | YHL012W or UGP1 [YKL035W] | -
phosphoglucomutase (reversible) (arm) | D-glucose 1-phosphate → pmet_r_0888_REV | cytoplasm | - | PGM2 [YMR105C] or PGM1 [YKL127W] | -
UTP-glucose-1-phosphate uridylyltransferase (reversible) (arm) | diphosphate + UDP-D-glucose → pmet_r_1084_REV | cytoplasm | - | YHL012W or UGP1 [YKL035W] | -
hexokinase (D-fructose:ATP) (arm) | ATP + D-fructose → pmet_r_0533 | cytoplasm | - | NGK1 [YLR446W] or HXK1 [YFR053C] or HXK2 [YGL253W] | -
hexokinase (D-glucose:ATP) (arm) | ATP + D-glucose → pmet_r_0534 | cytoplasm | - | NGK1 [YLR446W] or GLK1 [YCL040W] or HXK1 [YFR053C] or HXK2 [YGL253W] | -
hexokinase (D-mannose:ATP) (arm) | ATP + D-mannose → pmet_r_0535 | cytoplasm | - | NGK1 [YLR446W] or HXK1 [YFR053C] or HXK2 [YGL253W] | -
phosphopentomutase (arm) | alpha-D-ribose 1-phosphate(2-) → pmet_r_0907 | cytoplasm | - | PGM1 [YKL127W] or PGM2 [YMR105C] or PRM15 [YMR278W] | -
phosphopentomutase (reversible) (arm) | ribose-5-phosphate → pmet_r_0907_REV | cytoplasm | - | PGM1 [YKL127W] or PGM2 [YMR105C] or PRM15 [YMR278W] | -
chitin synthase (arm) | UDP-N-acetyl-alpha-D-glucosamine → pmet_r_0272 | cytoplasm | - | CHS3 [YBR023C] or CHS2 [YBR038W] or CHS1 [YNL192W] | -
glucose-6-phosphate isomerase (No1) | D-glucose 6-phosphate + 4.05515e-07 prot_P12709 → D-fructose 6-phosphate | cytoplasm | - | PGI1 [YBR196C] | -
glutamine-fructose-6-phosphate transaminase (arm) | D-fructose 6-phosphate + L-glutamine → pmet_r_0477 | cytoplasm | - | YMR084W or GFA1 [YKL104C] | -
glucose-6-phosphate isomerase (reversible) (No1) | D-fructose 6-phosphate + 4.05515e-07 prot_P12709 → D-glucose 6-phosphate | cytoplasm | - | PGI1 [YBR196C] | -
phosphoglucomutase (arm) | D-glucose 6-phosphate → pmet_r_0888 | cytoplasm | - | PGM2 [YMR105C] or PGM1 [YKL127W] | -
mannose-6-phosphate isomerase (reversible) (No1) | D-fructose 6-phosphate + 1.97006e-06 prot_P29952 → D-mannose 6-phosphate | cytoplasm | - | PMI40 [YER003C] | -
mannose-6-phosphate isomerase (No1) | D-mannose 6-phosphate + 1.38889e-05 prot_P29952 → D-fructose 6-phosphate | cytoplasm | - | PMI40 [YER003C] | -
phosphomannomutase (reversible) (No1) | D-mannose 6-phosphate + 0.0003367 prot_P07283 → D-mannose 1-phosphate | cytoplasm | - | SEC53 [YFL045C] | -
mannose-1-phosphate guanylyltransferase (No1) | D-mannose 1-phosphate + GTP + H+ + 1.41796e-06 prot_P41940 → diphosphate + GDP-alpha-D-mannose | cytoplasm | - | PSA1 [YDL055C] | -
phosphomannomutase (No1) | D-mannose 1-phosphate + 6.31313e-05 prot_P07283 → D-mannose 6-phosphate | cytoplasm | - | SEC53 [YFL045C] | -
N-acetylglucosamine-6-phosphate synthase (No1) | acetyl-CoA + alpha-D-glucosamine 6-phosphate + 7.30994e-06 prot_P43577 → CoA + H+ + N-acetyl-D-glucosamine 6-phosphate | cytoplasm | - | GNA1 [YFL017C] | -
phosphoacetylglucosamine mutase (No1) | N-acetyl-D-glucosamine 6-phosphate + 9.44822e-05 prot_P38628 → N-acetyl-alpha-D-glucosamine 1-phosphate | cytoplasm | - | PCM1 [YEL058W] | -
UDP-N-acetylglucosamine diphosphorylase (No1) | H+ + N-acetyl-alpha-D-glucosamine 1-phosphate + UTP + 7.86906e-05 prot_P43123 → diphosphate + UDP-N-acetyl-alpha-D-glucosamine | cytoplasm | - | QRI1 [YDL103C] | -
UDP-N-acetylglucosamine diphosphorylase (reversible) (No1) | diphosphate + UDP-N-acetyl-alpha-D-glucosamine + 3.30688e-05 prot_P43123 → H+ + N-acetyl-alpha-D-glucosamine 1-phosphate + UTP | cytoplasm | - | QRI1 [YDL103C] | -
phosphoacetylglucosamine mutase (reversible) (No1) | N-acetyl-alpha-D-glucosamine 1-phosphate + 9.44822e-05 prot_P38628 → N-acetyl-D-glucosamine 6-phosphate | cytoplasm | - | PCM1 [YEL058W] | -
N-acetylglucosamine-6-phosphate synthase (reversible) (No1) | CoA + H+ + N-acetyl-D-glucosamine 6-phosphate + 7.30994e-06 prot_P43577 → acetyl-CoA + alpha-D-glucosamine 6-phosphate | cytoplasm | - | GNA1 [YFL017C] | -
phosphoglucosamine mutase (reversible) (No1) | alpha-D-glucosamine 6-phosphate + 9.44822e-05 prot_P38628 → alpha-D-glucosamine 1-phosphate | cytoplasm | - | PCM1 [YEL058W] | -
phosphoglucosamine mutase (No1) | alpha-D-glucosamine 1-phosphate + 9.44822e-05 prot_P38628 → alpha-D-glucosamine 6-phosphate | cytoplasm | - | PCM1 [YEL058W] | -

Genes: CDA1, CDA2, CHS3, CHS2, CHS1, GAL1, GAL7, PGI1, YMR084W, GFA1, NGK1, HXK1, HXK2, GLK1, PSA1, PMI40, GNA1, PCM1, PGM2, PGM1, SEC53, PRM15, QRI1, GAL10, YHL012W, UGP1

Subsystem: Amino sugar and nucleotide sugar metabolism